A KEGG organism pathway
Organism: Tenericutes bacterium MO-XQ (Prokaryotes > Bacteria > Mycoplasmatota > unclassified Tenericutes)
Derived from the reference map by orthology, which does not show that the pathway is active here.

Reaction sequence 1:
1) Pyruvate + Thiamin diphosphate => 2-(alpha-Hydroxyethyl)thiamine diphosphate. Pyruvate + Thiamin diphosphate <=> 2-(alpha-Hydroxyethyl)thiamine diphosphate + CO2 (R00014, EC 1.2.4.1). Catalysed by pyruvate dehydrogenase E1 component subunit alpha: BK010_09840; pyruvate dehydrogenase E1 component subunit beta: BK010_09835.
2) 2-(alpha-Hydroxyethyl)thiamine diphosphate + Enzyme N6-(lipoyl)lysine <=> [Dihydrolipoyllysine-residue acetyltransferase] S-acetyldihydrolipoyllysine + Thiamin diphosphate (R03270, EC 1.2.4.1). Catalysed by pyruvate dehydrogenase E1 component subunit alpha: BK010_09840; pyruvate dehydrogenase E1 component subunit beta: BK010_09835.
3) [Dihydrolipoyllysine-residue acetyltransferase] S-acetyldihydrolipoyllysine <=> Acetyl-CoA + Enzyme N6-(dihydrolipoyl)lysine. Acetyl-CoA + Enzyme N6-(dihydrolipoyl)lysine <=> CoA + [Dihydrolipoyllysine-residue acetyltransferase] S-acetyldihydrolipoyllysine (R02569, EC 2.3.1.12). Catalysed by pyruvate dehydrogenase E2 component (dihydrolipoyllysine-residue acetyltransferase): BK010_09830.
Alternative to steps 1-3: Pyruvate => Acetyl-CoA. Pyruvate + CoA + NAD+ <=> Acetyl-CoA + CO2 + NADH + H+ (R00209, EC 1.2.1.104). Catalysed by pyruvate dehydrogenase E1 component subunit alpha: BK010_09840; pyruvate dehydrogenase E1 component subunit beta: BK010_09835; dihydrolipoyl dehydrogenase: BK010_09825; pyruvate dehydrogenase E2 component (dihydrolipoyllysine-residue acetyltransferase): BK010_09830. Alternatively: 2 Reduced ferredoxin + Acetyl-CoA + CO2 + 2 H+ <=> 2 Oxidized ferredoxin + Pyruvate + CoA (R01196, EC 1.2.7.1, 1.2.7.11). Catalysed by 2-oxoglutarate/2-oxoacid ferredoxin oxidoreductase subunit alpha: BK010_07095; 2-oxoglutarate/2-oxoacid ferredoxin oxidoreductase subunit beta: BK010_07090; pyruvate-ferredoxin/flavodoxin oxidoreductase: BK010_08675, BK010_08165. Alternatively: Pyruvate + CoA + Oxidized flavodoxin <=> Acetyl-CoA + CO2 + Reduced flavodoxin (R10866, EC 1.2.8.1). Catalysed by pyruvate-ferredoxin/flavodoxin oxidoreductase: BK010_08675, BK010_08165.
4) Enzyme N6-(dihydrolipoyl)lysine <=> Enzyme N6-(lipoyl)lysine. Enzyme N6-(dihydrolipoyl)lysine + NAD+ <=> Enzyme N6-(lipoyl)lysine + NADH + H+ (R07618, EC 1.8.1.4). Catalysed by dihydrolipoyl dehydrogenase: BK010_09825.

Reaction sequence 2 (genes listed for only part of it):
1) 2-Oxoglutarate + Enzyme N6-(lipoyl)lysine => [Dihydrolipoyllysine-residue succinyltransferase] S-succinyldihydrolipoyllysine. Reaction R00621 then R03316 or R01700. No gene is listed for this step.
2) [Dihydrolipoyllysine-residue succinyltransferase] S-succinyldihydrolipoyllysine <=> Succinyl-CoA + Enzyme N6-(dihydrolipoyl)lysine. Reaction R02570. No gene is listed for this step.
3) Enzyme N6-(dihydrolipoyl)lysine <=> Enzyme N6-(lipoyl)lysine. Reaction R07618 (BK010_09825), as in step 4 of reaction sequence 1.
Alternative to steps 1-2: 2-Oxoglutarate <=> Succinyl-CoA. 2 Reduced ferredoxin + Succinyl-CoA + CO2 + 2 H+ <=> 2 Oxidized ferredoxin + 2-Oxoglutarate + CoA (R01197, EC 1.2.7.11, 1.2.7.3). Catalysed by 2-oxoglutarate/2-oxoacid ferredoxin oxidoreductase subunit alpha: BK010_07095; 2-oxoglutarate/2-oxoacid ferredoxin oxidoreductase subunit beta: BK010_07090; 2-oxoglutarate ferredoxin oxidoreductase subunit delta: BK010_07100; 2-oxoglutarate ferredoxin oxidoreductase subunit gamma: BK010_07085.
4) Succinyl-CoA <=> Succinate. ATP + Succinate + CoA <=> ADP + Orthophosphate + Succinyl-CoA (R00405, EC 6.2.1.5). Catalysed by succinyl-CoA synthetase alpha subunit: BK010_09580; succinyl-CoA synthetase beta subunit: BK010_09585.
5) Succinate <=> Fumarate. Reaction R02164. No gene is listed for this step.
6) Fumarate <=> (S)-Malate. (S)-Malate <=> Fumarate + H2O (R01082, EC 4.2.1.2). Catalysed by fumarate hydratase subunit alpha: BK010_00810; fumarate hydratase subunit beta: BK010_00815.
7) (S)-Malate => Oxaloacetate. Reaction R00342 or R00361. No gene is listed for this step.

Further reactions:
Oxaloacetate => Phosphoenolpyruvate. GTP + Oxaloacetate <=> GDP + Phosphoenolpyruvate + CO2 (R00431, EC 4.1.1.32). Catalysed by phosphoenolpyruvate carboxykinase (GTP): BK010_04020.
Oxaloacetate => Phosphoenolpyruvate. ITP + Oxaloacetate <=> IDP + Phosphoenolpyruvate + CO2 (R00726, EC 4.1.1.32). Catalysed by phosphoenolpyruvate carboxykinase (GTP): BK010_04020.

The pathway described above: Citrate cycle (TCA cycle) - Tenericutes bacterium MO-XQ
KEGG pathway tbm00020
Class: Metabolism > Carbohydrate metabolism

The citrate cycle (TCA cycle, Krebs cycle) is an important aerobic pathway for the final steps of the oxidation of carbohydrates and fatty acids. The cycle starts with acetyl-CoA, the activated form of acetate, derived from glycolysis and pyruvate oxidation for carbohydrates and from beta oxidation of fatty acids. The two-carbon acetyl group in acetyl-CoA is transferred to the four-carbon compound of oxaloacetate to form the six-carbon compound of citrate. In a series of reactions two carbons in citrate are oxidized to CO2 and the reaction pathway supplies NADH for use in the oxidative phosphorylation and other metabolic processes. The pathway also supplies important precursor metabolites including 2-oxoglutarate. At the end of the cycle the remaining four-carbon part is transformed back to oxaloacetate. According to the genome sequence data, many organisms seem to lack genes for the full cycle, but contain genes for specific segments.

Modules complete in this genome:
Pyruvate oxidation, pyruvate => acetyl-CoA (M00307)
